Organism: Homo sapiens
Category: Metabolite Pathway / Metabolic

## Description
A triglyceride (TG, triacylglycerol, TAG, or triacylglyceride) is an ester derived from glycerol and three fatty acids. Triglycerides are the main constituents of body fat in humans and other animals, as well as vegetable fat. They are also present in the blood to enable the bidirectional transference of adipose fat and blood glucose from the liver, and are a major component of human skin oils. (Wikipedia) De novo biosynthesis of triglycerides is also known as the phosphatidic acid pathway, and it is mainly associated with the liver and adipose tissue. All membrane-localized enzymes are coloured dark green in the image. First, dihydroxyacetone phosphate (or glycerone phosphate) from glycolysis is used by the cytosolic enzyme glycerol-3-phosphate dehydrogenase [NAD(+)] to synthesize sn-glycerol 3-phosphate. Second, the mitochondrial outer membrane enzyme glycerol-3-phosphate acyltransferase esterifies an acyl-group to the sn-1 position of sn-glycerol 3-phosphate to form 1-acyl-sn-glycerol 3-phosphate (lysophosphatidic acid or LPA). The next three steps are localized to the endoplasmic reticulum membrane. The enzyme 1-acyl-sn-glycerol-3-phosphate acyltransferase converts LPA into phosphatidic acid (1,2-diacyl-sn-glycerol 3-phosphate) by esterifying an acyl-group to the sn-2 position of the glycerol backbone. Next, magnesium-dependent phosphatidate phosphatase catalyzes the conversion of phosphatidic acid into diacylglycerol. Last, the enzyme diacylglycerol O-acyltransferase synthesizes triacylglycerol from diacylglycerol and a fatty acyl-CoA.

## Steps
1. NADH + Dihydroxyacetone phosphate + Hydrogen Ion => NAD + Glycerol 3-phosphate; catalysed by Glycerol-3-phosphate dehydrogenase [NAD(+)], cytoplasmic (GPD1)
2. Glycerol 3-phosphate + Stearidonoyl-CoA => Coenzyme A + LPA(18:4(6Z,9Z,12Z,15Z)/0:0); catalysed by Glycerol-3-phosphate acyltransferase 1, mitochondrial (GPAM)
3. LPA(18:4(6Z,9Z,12Z,15Z)/0:0) + Eicosadienoyl-CoA => Coenzyme A + PA(18:4(6Z,9Z,12Z,15Z)/20:2(11Z,14Z)); catalysed by 1-acyl-sn-glycerol-3-phosphate acyltransferase alpha (AGPAT1)
4. Water + PA(18:4(6Z,9Z,12Z,15Z)/20:2(11Z,14Z)) => DG(18:4(6Z,9Z,12Z,15Z)/20:2(11Z,14Z)/0:0) + Phosphate; catalysed by Phosphatidate phosphatase LPIN1 (LPIN1)
5. DG(18:4(6Z,9Z,12Z,15Z)/20:2(11Z,14Z)/0:0) + Stearidonoyl-CoA => Coenzyme A + TG(18:4(6Z,9Z,12Z,15Z)/20:2(11Z,14Z)/18:4(6Z,9Z,12Z,15Z)); catalysed by Diacylglycerol O-acyltransferase 1 (DGAT1)

## Linked pathways
Glycolysis via Dihydroxyacetone phosphate

## Proteins
Glycerol-3-phosphate acyltransferase 1, mitochondrial (GPAM, Q9HCL2); Glycerol-3-phosphate dehydrogenase [NAD(+)], cytoplasmic (GPD1, P21695); 1-acyl-sn-glycerol-3-phosphate acyltransferase alpha (AGPAT1, Q99943); Diacylglycerol O-acyltransferase 1 (DGAT1, O75907); Phosphatidate phosphatase LPIN1 (LPIN1, Q14693)

## Metabolites
Coenzyme A; DG(18:4(6Z,9Z,12Z,15Z)/20:2(11Z,14Z)/0:0); Dihydroxyacetone phosphate; Eicosadienoyl-CoA; Glycerol 3-phosphate; Hydrogen Ion; LPA(18:4(6Z,9Z,12Z,15Z)/0:0); NAD; NADH; PA(18:4(6Z,9Z,12Z,15Z)/20:2(11Z,14Z)); Phosphate; Stearidonoyl-CoA; TG(18:4(6Z,9Z,12Z,15Z)/20:2(11Z,14Z)/18:4(6Z,9Z,12Z,15Z)); Water

## References
PMID 18238778, PMID 21873652, PMID 16214399, PMID 8944226, PMID 24549054, PMID 7772607, PMID 14702039, PMID 17974005

Pathway: De Novo Triacylglycerol Biosynthesis TG(18:4(6Z,9Z,12Z,15Z)/20:2(11Z,14Z)/18:4(6Z,9Z,12Z,15Z)) (SMP0033391, PW034293)